L_lactis_310 (DriesClose/Validation-PaRMMoSaHN): L-phenylalanine degradation IV (mammalian, via side chain)
Organism: an organism or community that the file does not name
21 reactions and 4 genes.

1. L-Tryptophan:2-oxoglutarate aminotransferase, EC 2.6.1.1, 2.6.1.57, 2.6.1.27
   2-Oxoglutarate + L-Tryptophan <-> L-Glutamate + Indolepyruvate  (cytosol)
   Genes: MAHDIM_00625 or MAHDIM_01400 or MAHDIM_10410

2. L-Phenylalanine:2-oxoglutarate aminotransferase, EC 2.6.1.1, 2.6.1.57, 2.6.1.27
   2-Oxoglutarate + L-Phenylalanine <-> L-Glutamate + Phenylpyruvate  (cytosol)
   Genes: MAHDIM_00625 or MAHDIM_01400 or MAHDIM_10410

3. 5-Hydroxy-L-tryptophan:2-oxoglutarate aminotransferase, EC 2.6.1.1, 2.6.1.57, 2.6.1.27
   2-Oxoglutarate + 5-Hydroxy-L-tryptophan <-> L-Glutamate + 5-Hydroxyindolepyruvate  (cytosol)
   Genes: MAHDIM_00625 or MAHDIM_01400 or MAHDIM_10410

4. Tryptamine:oxygen oxidoreductase(deaminating)(flavin-containing), EC 1.4.3.4, 1.4.3.9
   H2O + O2 + Tryptamine -> NH3 + H2O2 + Indoleacetaldehyde  (cytosol)
   Genes: MAHDIM_01715

5. Tyramine:oxygen oxidoreductase(deaminating)(flavin-containing), EC 1.4.3.4, 1.4.3.9
   H2O + O2 + Tyramine -> NH3 + H2O2 + 4-Hydroxyphenylacetaldehyde  (cytosol)
   Genes: MAHDIM_01715

6. Aminoacetone:oxygen oxidoreductase(deaminating)(flavin-containing), EC 1.4.3.4, 1.4.3.9
   H2O + O2 + Aminoacetone -> NH3 + H2O2 + 2-Oxopropanal  (cytosol)
   Genes: MAHDIM_01715

7. 4-[(1R)-2-Amino-1-hydroxyethyl]-1,2-benzenediol:oxygen oxidoreductase(deaminating)(flavin-containing), EC 1.4.3.4, 1.4.3.9
   H2O + O2 + Arterenol -> NH3 + H2O2 + 3,4-Dihydroxymandelaldehyde  (cytosol)
   Genes: MAHDIM_01715

8. Phenethylamine:oxygen oxidoreductase (deaminating), EC 1.4.3.4, 1.4.3.9
   H2O + O2 + Phenethylamine -> NH3 + H2O2 + alpha-Tolualdehyde  (cytosol)
   Genes: MAHDIM_01715

9. 5-Hydroxytryptamine:oxygen oxidoreductase(deaminating)(flavin-containing), EC 1.4.3.4, 1.4.3.9
   H2O + O2 + Serotonin -> NH3 + H2O2 + 5-Hydroxyindoleacetaldehyde  (cytosol)
   Genes: MAHDIM_01715

10. 4-[(1R)-1-Hydroxy-2-(methylamino)ethyl]-1,2-benzenediol:oxygen oxidoreductase(deaminating)(flavin-containing), EC 1.4.3.4, 1.4.3.9
   H2O + O2 + L-Adrenaline -> H2O2 + Methanamine + 3,4-Dihydroxymandelaldehyde  (cytosol)
   Genes: MAHDIM_01715

11. N-Acetylputrescine:oxygen oxidoreductase(deaminating)(flavin-containing), EC 1.4.3.4, 1.4.3.9
   H2O + O2 + N-Acetylputrescine -> NH3 + H2O2 + N4-Acetylaminobutanal  (cytosol)
   Genes: MAHDIM_01715

12. 4-(2-Aminoethyl)-1,2-benzenediol:oxygen oxidoreductase(deaminating)(flavin-containing), EC 1.4.3.4, 1.4.3.9
   H2O + O2 + Dopamine -> NH3 + H2O2 + Protocatechuatealdehyde  (cytosol)
   Genes: MAHDIM_01715

13. N-Methylhistamine:oxygen oxidoreductase (deaminating) (copper-containing), EC 1.4.3.4, 1.4.3.9
   H2O + O2 + 3-Methylhistamine -> NH3 + H2O2 + Methylimidazoleacetaldehyde  (cytosol)
   Genes: MAHDIM_01715

14. 3-Methoxytyramine:oxygen oxidoreductase (deaminating) (copper-containing), EC 1.4.3.4, 1.4.3.9
   H2O + O2 + 3-Methoxytyramine -> NH3 + H2O2 + 3-Methoxy-4-hydroxyphenylacetaldehyde  (cytosol)
   Genes: MAHDIM_01715

15. L-Normetanephrine:oxygen oxidoreductase (deaminating) (copper-containing), EC 1.4.3.4, 1.4.3.9
   H2O + O2 + L-Normetanephrine -> NH3 + H2O2 + 3-Methoxy-4-hydroxyphenylglycolaldehyde  (cytosol)
   Genes: MAHDIM_01715

16. L-Metanephrine:oxygen oxidoreductase (deaminating) (flavin-containing), EC 1.4.3.4, 1.4.3.9
   H2O + O2 + L-Metanephrine -> H2O2 + Methanamine + 3-Methoxy-4-hydroxyphenylglycolaldehyde  (cytosol)
   Genes: MAHDIM_01715

17. 3-Hydroxykynurenamine:oxygen oxidoreductase(deaminating)(flavin-containing), EC 1.4.3.4, 1.4.3.9
   O2 + 3-Hydroxykynurenamine -> NH3 + H2O2 + Quinoline-4,8-diol  (cytosol)
   Genes: MAHDIM_01715

18. 5-Hydroxykynurenamine:oxygen oxidoreductase(deaminating)(flavin-containing), EC 1.4.3.4, 1.4.3.9
   O2 + 5-Hydroxykynurenamine -> NH3 + H2O2 + Quinoline-4,6-diol  (cytosol)
   Genes: MAHDIM_01715

19. didemethylcitalopram:oxygen oxidoreductase(deaminating)(flavin-containing), EC 1.4.3.4, 1.4.3.9
   H2O + O2 + Didemethylcitalopram -> NH3 + H2O2 + Citalopram aldehyde  (cytosol)
   Genes: MAHDIM_01715

20. Citalopram:oxygen oxidoreductase(deaminating)(flavin-containing), EC 1.4.3.4, 1.4.3.9
   H2O + O2 + Citalopram -> H2O2 + Citalopram aldehyde + (CH3)2NH  (cytosol)
   Genes: MAHDIM_01715

21. Demethylcitalopram:oxygen oxidoreductase(deaminating)(flavin-containing), EC 1.4.3.4, 1.4.3.9
   H2O + O2 + Demethylcitalopram -> H2O2 + Methanamine + Citalopram aldehyde  (cytosol)
   Genes: MAHDIM_01715

Genes: MAHDIM_00625, MAHDIM_01400, MAHDIM_10410, MAHDIM_01715